One subsystem of Generated by homology with MetaCyc database (JunGeng/Microbiota-D3), a genome-scale metabolic model of Parabacteroides merdae ATCC 43184: 5 reactions and 5 genes.

reaction | equation | compartment | EC | gene rule | PMID
serine hydroxymethyltransferase;5,10-methylenetetrahydrofolate:glycine hydroxymethyltransferase | L-serine + H4PteGlun <-> glycine + (-)CH2H4folate + H2O | system | 2.1.2.1 | glyA [WP_005638041.1] | -
glycerate 2-kinase | ATP + (R)-glycerate -> 2-phospho-D-glycerate + ADP + H+ | system | 2.7.1.165 | DY317_RS02700 [WP_005638989.1] | -
2,3-bisphosphoglycerate-dependent phosphoglycerate mutase | 2-phospho-D-glycerate <-> 3-phospho-D-glycerate | system | 5.4.2.11 | gpmA [WP_004295282.1] | -
enolase;phosphoglycerate enolase;phosphopyruvate hydratase | 2-phospho-D-glycerate <-> phosphoenolpyruvate + H2O | system | 4.2.1.11 | eno [WP_005634808.1] | -
malate dehydrogenase;malate dehydrogenase (NAD-linked);malate dehydrogenase (NAD) | (S)-malate + NAD+ <-> NADH + oxaloacetate + H+ | system | 1.1.1.37 | mdh [WP_005640834.1] | -

Subsystem: formaldehyde assimilation I (serine pathway)